Lreu_ca_gp_standardlized (Lactobacillus_reuteri_MM41A_GEM): genome-scale metabolic model of Limosilactobacillus reuteri

The model has 1332 reactions, 961 metabolites and 511 genes. Metabolites by compartment: cytosol 696, extracellular space 145, periplasm 120.
The model file names no subsystems; reactions are grouped by the subsystem or pathway that their identifiers have in BiGG, VMH, KEGG or MetaCyc, so a group may be only a fragment of its pathway.

Subsystems (reactions, genes):
- Exchange and demand reactions: 148, 0
- Cofactor and Prosthetic Group Biosynthesis: 103, 64
- Cell Envelope Biosynthesis: 103, 28
- Transport: 101, 87
- Transport, Inner Membrane: 98, 39
- Glycerophospholipid metabolism: 81, 8
- Nucleotide Salvage Pathway: 80, 36
- Alternate Carbon Metabolism: 67, 49
- Transport, extracellular: 39, 22
- Transport, Outer Membrane Porin: 36, 0
- Membrane Lipid Metabolism: 30, 15
- Purine and Pyrimidine Biosynthesis: 24, 24
- Methionine Metabolism: 22, 11
- Inorganic Ion Transport and Metabolism: 20, 13
- Arginine and proline metabolism: 19, 12
- Glycolysis / Gluconeogenesis: 19, 29
- Fatty acid synthesis: 19, 4
- Oxidative Phosphorylation: 17, 19
- Reactions with no subsystem: 13, 5
- Lipids: 12, 6
- Threonine and Lysine Metabolism: 12, 11
- Cysteine Metabolism: 10, 9
- Folate Metabolism: 10, 8
- Pyruvate metabolism: 9, 10
- Nucleotides and nucleic acids: 9, 6
- Amino acids and related molecules: 9, 7
- Pentose phosphate pathway: 9, 6
- Tyrosine, Tryptophan, and Phenylalanine Metabolism: 8, 2
- Cell wall: 8, 4
- Valine, leucine, and isoleucine metabolism: 7, 1
- Sterol Biosynthesis: 7, 4
- Glycine and Serine Metabolism: 7, 5
- 4 hydroxyphenylacetate catabolism: 6, 2
- Alanine and Aspartate Metabolism: 6, 8
- Tyrosine metabolism: 5, 1
- Butanoate metabolism: 5, 2
- Carbohydrates and related molecules: 5, 6
- Pyrimidine metabolism: 5, 4
- PHAs Metabolism: 4, 0
- Aromatic Compounds Degradation, Toluene Pathway: 4, 2
- Glycerolipid metabolism: 4, 5
- Purine metabolism: 4, 2
- Methylglyoxal Metabolism: 4, 5
- Starch and sucrose metabolism: 4, 3
- Nitrogen metabolism: 4, 2
- Membrane bioenergetics: 4, 5
- Energy Metabolism: 4, 2
- Vitamins and Cofactor Biosynthesis: 4, 2
- Transport, Outer Membrane: 3, 0
- Nucleotide Metabolism: 3, 3
- Murein Recycling: 3, 1
- Citric Acid Cycle: 3, 5
- Murein Biosynthesis: 3, 3
- Anaplerotic Reactions: 3, 4
- Valine, leucine and isoleucine degradation: 3, 1
- Coenzymes and prosthetic groups: 3, 2
- Aromatic Acid Breakdown: 2, 2
- 1 2 Propanediol Catabolism: 2, 2
- ATP-driven transport: 2, 3
- Lipid & Cell Wall Metabolism: 2, 1
- Secondary transporters: 2, 0
- Folate biosynthesis: 2, 3
- Riboflavin metabolism: 2, 2
- Fatty Acid Degradation: 2, 0
- Fatty acid activation: 2, 0
- Fatty Acid Metabolism: 2, 0
- Fructose and mannose metabolism: 2, 2
- Phosphate and sulfur: 2, 0
- Galactose metabolism: 2, 2
- Glycine, serine and threonine metabolism: 2, 2
- Glutamate metabolism: 2, 2
- Mannitol Metabolism: 2, 1
- NAD Metabolism: 2, 1
- Biomass and maintenance functions: 2, 3
- Gluconeogenesis: 2, 1
- Central Metabolism: 1, 1
- Benzoate degradation: 1, 1
- Urea cycle and metabolism of amino groups: 1, 0
- Transport of unknown mechanism: 1, 0
- Carbohydrate Metabolism: 1, 1
- Propanoate metabolism: 1, 0
- Alternate Carbon, Butanediol Metabolism: 1, 1
- Pyruvate Met: 1, 1
- Nucleotides: 1, 1
- Purine metabolism (De novo): 1, 2
- Redox Metabolism: 1, 1
- Sulfur metabolism: 1, 0
- ARG transport: 1, 1
- Cellulose Metabolism: 1, 0
- Phenylacetyl-CoA pathway: 1, 0
- Pyrimidine catabolism: 1, 0
- Iron uptake and metabolism: 1, 0
- Photosynthesis: 1, 1
- Teichoic acid biosynthesis: 1, 0
- One carbon pool by folate: 1, 0
- Glyoxylate Metabolism: 1, 1
- Cholesterol metabolism: 1, 1
- Fatty acid elongation: 1, 4
- Polyprenyl Metabolism: 1, 0
- Inositol phosphate metabolism: 1, 0
- Inositol Metabolism: 1, 0
- Wood Ljungadhl Pathway: 1, 0
- Oxidoreduction of electron transfer metabolites: 1, 2
- Nicotinate and nicotinamide metabolism: 1, 2
- ORN transport: 1, 2
- TCA cycle: 1, 2
- Phenylalanine metabolism: 1, 2
- Amino Acid Metabolism: 1, 0
- Histidine metabolism: 1, 1
- Raffinose Metabolism: 1, 1
- Pentose and glucuronate interconversions: 1, 0
- Cofactor Metabolism: 1, 0
- Lipopolysaccharide biosynthesis: 1, 1
- Cofactor and Prosthetic Group Metabolism: 1, 4
- Thiamine metabolism: 1, 0
- Tryptophan metabolism: 1, 2
- Aminosugar metabolism: 1, 2

Biomass reaction Biomass reaction: 0.0002165 10-Formyltetrahydrofolate + 0.498716 L-Alanine + 0.0002165 S-Adenosyl-L-methionine + 0.28717 L-Arginine + 0.234029 L-Asparagine + 0.234029 L-Aspartate + 52.5472 ATP + 0.00505328 Calcium + 0.00505328 Chloride + 0.00055921 Coenzyme A + 9.70851e-05 Co2+ + 0.129616 CTP + 0.000688333 Cu2+ + 0.0889105 L-Cysteine + 0.0254033 DATP + 0.0262295 DCTP + 0.0262295 DGTP + 0.0254033 DTTP + 0.0002165 Flavin adenine dinucleotide oxidized + 0.00651927 Fe2+ + 0.00758041 Fe3+ + 0.255489 L-Glutamine + 0.255489 L-Glutamate + 0.59478 Glycine + 0.000970851 Glycerol teichoic acid n45 unlinked unsubstituted + 0.000970851 Glycerol teichoic acid n45 unlinked D ala substituted + 0.000970851 Glycerol teichoic acid n45 unlinked glucose substituted + 0.208826 GTP + 47.1848 H2O + 0.0919765 L-Histidine + 0.28206 L-Isoleucine + 0.189503 Potassium + 0.437399 L-Leucine + 4.85426e-05 Lipoteichoic acid n24 linked glucose substituted + 4.85426e-05 Lipoteichoic acid n24 linked N acetyl D glucosamine + 4.85426e-05 Lipoteichoic acid n24 linked D alanine substituted + 4.85426e-05 Lipoteichoic acid n24 linked unsubstituted + 0.333158 L-Lysine + 0.149206 L-Methionine + 0.00842213 Magnesium + 0.0002165 5,10-Methylenetetrahydrofolate + 0.000670858 Mn2+ + 9.70851e-05 Menaquinol 8 + 0.00177763 Nicotinamide adenine dinucleotide + 0.00043397 Nicotinamide adenine dinucleotide phosphate + 0.00970851 Peptidoglycan subunit of Bacillus subtilis + 0.179865 L-Phenylalanine + 0.214611 L-Proline + 0.0002165 Pyridoxal 5'-phosphate + 0.0002165 Riboflavin + 0.209502 L-Serine + 0.00421155 Sulfate + 0.0002165 5,6,7,8-Tetrahydrofolate + 0.0002165 Thiamine diphosphate + 0.246292 L-Threonine + 0.0551861 L-Tryptophan + 0.133876 L-Tyrosine + 0.139904 UTP + 0.410827 L-Valine + 0.00033106 Zinc => 52.3774 ADP + 52.3774 H+ + 52.3732 Phosphate + 0.751345 Diphosphate